Methane metabolism in Escherichia coli 99 0670
Subsystem of AGORA2 Escherichia coli 99 0670, a genome-scale metabolic model of Escherichia coli 99 0670, version 2.01. It holds 5 reactions and 6 genes.

1. 6-phospho-3-hexuloisomerase (6P3HXI), EC 5.3.1.27
   D-arabino-6-Phospho-hex-3-ulose <-> D-Fructose 6-phosphate  (cytosol)
   Genes: WP_001149589.1 or BC77_RS03355

2. alpha,beta-Dihydroxyethyl-TPP:formaldehyde glycolaldehydetransferase (FALDGAT)
   alpha,beta-Dihydroxyethyl-ThDP + formaldehyde <-> glycerone + H+ + Thiamine diphosphate  (cytosol)
   Genes: WP_000006821.1

3. D-Xylulose-5-phosphate:formaldehyde glycolaldehydetransferase (X5PGAT)
   formaldehyde + D-xylulose 5-phosphate(2-) <-> glycerone + Glyceraldehyde 3-phosphate  (cytosol)
   Genes: WP_000006821.1

4. formaldehyde dehydrogenase (FALDH2), EC 1.1.1, 1.1.1.284
   hydroxymethylglutathione + NAD+ <-> S-formylglutathionate(1-) + H+ + NADH  (cytosol)
   Genes: WP_000842102.1 or BC77_RS20750

5. S-(hydroxymethyl)glutathione:NADP+ oxidoreductase (SHMGTyOX), EC 1.1.1.284
   S-(hydroxymethyl)glutathione(1-) + NADP+ <-> S-formylglutathionate(1-) + H+ + NADPH  (cytosol)
   Genes: WP_000646142.1 or (WP_000842102.1 or BC77_RS20750)